Tyrosine metabolism in an organism or community that the file does not name
Subsystem of model_delbrueckii (saranicolesousa/S4WC), a genome-scale metabolic model of an organism or community that the file does not name. It holds 3 reactions and 4 genes.
The model file names no subsystems; reactions are grouped by the subsystem or pathway that their identifiers have in BiGG, VMH, KEGG or MetaCyc, so a group may be only a fragment of its pathway.

reaction | equation | compartment | EC | gene rule | PMID
L-tyrosine:pyruvate aminotransferase (2.6.1.58) | 3-(4-hydroxyphenyl)pyruvate + L-alanine zwitterion <=> pyruvate + L-tyrosine zwitterion | cytosol | 2.6.1.58 | CCE92901 | -
4-Hydroxyphenylacetaldehyde:NADP+ oxidoreductase (1.2.1.5) | (4-hydroxyphenyl)acetate + 2 H+ + NADPH(4-) => (4-hydroxyphenyl)acetaldehyde + H2O + NADP(3-) | cytosol | 1.2.1.5 | CCE89546 or CCE94304 or CCE94042 | -
4-Hydroxyphenylacetaldehyde:NAD+ oxidoreductase (1.2.1.5|1.2.1.29|1.2.1.53) | (4-hydroxyphenyl)acetaldehyde + H2O + NAD(1-) => (4-hydroxyphenyl)acetate + 2 H+ + NADH(2-) | cytosol | 1.2.1.5, 1.2.1.29, 1.2.1.53 | CCE89546 or CCE94304 or CCE94042 | -

Genes: CCE89546, CCE94304, CCE94042, CCE92901